One subsystem of model1 (rafaefarrukh/BSc_Thesis), a genome-scale metabolic model of an organism or community that the file does not name: 89 reactions and 108 genes.
The model file names no subsystems; reactions are grouped by the subsystem or pathway that their identifiers have in BiGG, VMH, KEGG or MetaCyc, so a group may be only a fragment of its pathway.

1. Acyl-carrier protein synthase, EC 2.7.8.7
   Apoprotein + CoA => Acyl carrier protein + H+ + Adenosine 3',5'-bisphosphate  (cytosol)
   Genes: MPDKNC_00334

2. 4-amino-4-deoxychorismate synthase, EC 2.6.1.85
   Chorismate + L-Glutamine => 4-amino-4-deoxychorismate + L-Glutamate  (cytosol)
   Genes: MPDKNC_00102 or (MPDKNC_00103 and MPDKNC_02552)

3. 4-aminobenzoate synthase, EC 4.1.3.38
   4-amino-4-deoxychorismate => 4-Aminobenzoate + H+ + Pyruvate  (cytosol)
   Genes: MPDKNC_00104 or MPDKNC_03038

4. 1-deoxy-D-xylulose 5-phosphate synthase, EC 2.2.1.7
   Glyceraldehyde 3-phosphate + H+ + Pyruvate => CO2 + 1-deoxy-D-xylulose 5-phosphate  (cytosol)
   Genes: MPDKNC_02846

5. 1-deoxy-D-xylulose reductoisomerase, EC 1.1.1.267
   1-deoxy-D-xylulose 5-phosphate + H+ + NADPH => 2-C-methyl-D-erythritol 4-phosphate + NADP+  (cytosol)
   Genes: MPDKNC_02064

6. 2-C-methyl-D-erythritol 4-phosphate cytidylyltransferase, EC 2.7.7.60
   2-C-methyl-D-erythritol 4-phosphate + CTP + H+ => 4-(cytidine 5'-diphospho)-2-C-methyl-D-erythritol + Diphosphate  (cytosol)
   Genes: MPDKNC_00133

7. 4-(cytidine 5'-diphospho)-2-C-methyl-D-erythritol kinase, EC 2.7.1.148
   4-(cytidine 5'-diphospho)-2-C-methyl-D-erythritol + ATP => 2-phospho-4-(cytidine 5'-diphospho)-2-C-methyl-D-erythritol + ADP + H+  (cytosol)
   Genes: MPDKNC_00065

8. 2-C-methyl-D-erythritol 2,4-cyclodiphosphate synthase, EC 4.6.1.12
   2-phospho-4-(cytidine 5'-diphospho)-2-C-methyl-D-erythritol => 2-C-methyl-D-erythritol 2,4-cyclodiphosphate + CMP  (cytosol)
   Genes: MPDKNC_00134

9. 2C-methyl-D-erythritol 2,4 cyclodiphosphate dehydratase
   2-C-methyl-D-erythritol 2,4-cyclodiphosphate + NADH => 1-hydroxy-2-methyl-2-(E)-butenyl 4-diphosphate + H2O + NAD+  (cytosol)
   Genes: MPDKNC_02943

10. 1-hydroxy-2-methyl-2-(E)-butenyl 4-diphosphate reductase (dmpp), EC 1.17.1.2
   1-hydroxy-2-methyl-2-(E)-butenyl 4-diphosphate + H+ + NADH => Dimethylallyl diphosphate + H2O + NAD+  (cytosol)
   Genes: MPDKNC_02730 or MPDKNC_02955

11. Dimethylallyltranstransferase, EC 2.5.1.1
   Dimethylallyl diphosphate + Isopentenyl diphosphate => Geranyl diphosphate + Diphosphate  (cytosol)
   Genes: MPDKNC_02847

12. Geranyltranstransferase, EC 2.5.1.10
   Geranyl diphosphate + Isopentenyl diphosphate => Farnesyl diphosphate + Diphosphate  (cytosol)
   Genes: MPDKNC_02847

13. Octaprenyl pyrophosphate synthase, EC 2.5.1.90
   Farnesyl diphosphate + 5 Isopentenyl diphosphate => All-trans-Octaprenyl diphosphate + 5 Diphosphate  (cytosol)

14. Isopentenyl-diphosphate D-isomerase, EC 5.3.3.2
   Isopentenyl diphosphate <=> Dimethylallyl diphosphate  (cytosol)
   Genes: MPDKNC_02729

15. 1-hydroxy-2-methyl-2-(E)-butenyl 4-diphosphate reductase (ipdp), EC 1.17.1.2
   1-hydroxy-2-methyl-2-(E)-butenyl 4-diphosphate + H+ + NADH => H2O + Isopentenyl diphosphate + NAD+  (cytosol)
   Genes: MPDKNC_02730 or MPDKNC_02955

16. Thiazole phosphate synthesis
   ATP + L-Cysteine + 1-deoxy-D-xylulose 5-phosphate + L-Tyrosine => 4-Hydroxy-benzyl alcohol + 4-Methyl-5-(2-phosphoethyl)-thiazole + L-Alanine + AMP + CO2 + H2O + H+ + Diphosphate  (cytosol)
   Genes: MPDKNC_02427 or MPDKNC_02428 or (MPDKNC_03060 and MPDKNC_03092) or (MPDKNC_02427 and MPDKNC_02428)

17. Thiamine-phosphate diphosphorylase, EC 2.5.1.3
   2-Methyl-4-amino-5-hydroxymethylpyrimidine diphosphate + 4-Methyl-5-(2-phosphoethyl)-thiazole + H+ => Diphosphate + Thiamin monophosphate  (cytosol)
   Genes: MPDKNC_01318

18. Alanine transaminase
   L-Alanine + Pyridoxal 5'-phosphate => Pyridoxamine 5'-phosphate + Pyruvate  (cytosol)
   Genes: MPDKNC_01010

19. Hypothetical enyme, EC 3.1.3.74
   H2O + Pyridoxamine 5'-phosphate => Phosphate + Pyridoxamine  (cytosol)

20. Dihydrofolate synthase, EC 6.3.2.12, 6.3.2.17
   ATP + Dihydropteroate + L-Glutamate => ADP + 7,8-Dihydrofolate + H+ + Phosphate  (cytosol)
   Genes: MPDKNC_03124

21. Dihydrofolate reductase, EC 1.5.1.3
   7,8-Dihydrofolate + H+ + NADPH <=> NADP+ + 5,6,7,8-Tetrahydrofolate  (cytosol)
   Genes: MPDKNC_02098 or MPDKNC_02625

22. Glutamyl-tRNA synthetase, EC 6.1.1.17, 6.1.1.24
   ATP + L-Glutamate + TRNA (Glu) => AMP + L-Glutamyl-tRNA(Glu) + Diphosphate  (cytosol)
   Genes: MPDKNC_00135

23. Glutamyl-tRNA reductase, EC 1.2.1.70
   L-Glutamyl-tRNA(Glu) + H+ + NADPH => L-Glutamate 1-semialdehyde + NADP+ + TRNA (Glu)  (cytosol)
   Genes: MPDKNC_03136

24. Glutamate-1-semialdehyde aminotransferase, EC 5.4.3.8
   L-Glutamate 1-semialdehyde <=> 5-Amino-4-oxopentanoate  (cytosol)
   Genes: MPDKNC_01496 or MPDKNC_03131

25. Porphobilinogen synthase, EC 4.2.1.24
   2 5-Amino-4-oxopentanoate => 2 H2O + H+ + Porphobilinogen  (cytosol)
   Genes: MPDKNC_03132

26. Hydroxymethylbilane synthase, EC 2.5.1.61, 4.3.1.8
   H2O + 4 Porphobilinogen => Hydroxymethylbilane + 4 Ammonium  (cytosol)
   Genes: MPDKNC_03134

27. Uroporphyrinogen-III synthase, EC 4.2.1.75
   Hydroxymethylbilane => H2O + Uroporphyrinogen III  (cytosol)
   Genes: MPDKNC_03133

28. Uroporphyrinogen decarboxylase (uroporphyrinogen III), EC 4.1.1.37
   4 H+ + Uroporphyrinogen III => 4 CO2 + Coproporphyrinogen III  (cytosol)
   Genes: MPDKNC_01648

29. Coproporphyrinogen oxidase (O2 required), EC 1.3.3.3
   Coproporphyrinogen III + 2 H+ + O2 => 2 CO2 + 2 H2O + Protoporphyrinogen IX  (cytosol)
   Genes: MPDKNC_01621 or MPDKNC_02988 or MPDKNC_02995 or MPDKNC_03316

30. Protoporphyrinogen oxidase (aerobic), EC 1.3.3.4
   1.5 O2 + Protoporphyrinogen IX => 3 H2O + Protoporphyrin  (cytosol)
   Genes: MPDKNC_01650 or MPDKNC_04168

31. O-Phospho-4-hydroxy-L-threonine:2-oxoglutarate aminotransferase, EC 2.6.1.52
   L-Glutamate + 2-Oxo-3-hydroxy-4-phosphobutanoate <=> 2-Oxoglutarate + O-Phospho-4-hydroxy-L-threonine  (cytosol)
   Genes: MPDKNC_03753

32. D-alanine transaminase
   D-Alanine + Pyridoxal 5'-phosphate => Pyridoxamine 5'-phosphate + Pyruvate  (cytosol)
   Genes: MPDKNC_01010

33. S-adenosylmethione:2-demthylmenaquinole methyltransferase (menaquinone 8), EC 2.1.1.163
   2-Demethylmenaquinol 8 + S-Adenosyl-L-methionine => S-Adenosyl-L-homocysteine + H+ + Menaquinol 8  (cytosol)
   Genes: MPDKNC_01241 or MPDKNC_03681

34. S-adenosylmethione:2-demethylmenaquinone methyltransferase
   2-Demethylmenaquinone 8 + S-Adenosyl-L-methionine => S-Adenosyl-L-homocysteine + H+ + Menaquinone 8  (cytosol)
   Genes: MPDKNC_01100 or MPDKNC_01241

35. 5-amino-6-(5-phosphoribosylamino)uracil reductase, EC 1.1.1.193
   5-Amino-6-(5'-phosphoribosylamino)uracil + H+ + NADPH => 5-Amino-6-(5'-phosphoribitylamino)uracil + NADP+  (cytosol)
   Genes: MPDKNC_02566

36. Pyrimidine phosphatase, EC 3.1.3.-, 3.1.3.104
   5-Amino-6-(5'-phosphoribitylamino)uracil + H2O => 4-(1-D-Ribitylamino)-5-aminouracil + Phosphate  (cytosol)
   Genes: MPDKNC_02563

37. Riboflavin synthase, EC 2.5.1.78, 2.5.1.9
   4-(1-D-Ribitylamino)-5-aminouracil + 3,4-dihydroxy-2-butanone 4-phosphate => 6,7-Dimethyl-8-(1-D-ribityl)lumazine + 2 H2O + Phosphate  (cytosol)
   Genes: MPDKNC_02563 or (MPDKNC_02563 and MPDKNC_02565)

38. Riboflavin synthase, EC 2.5.1.9
   2 6,7-Dimethyl-8-(1-D-ribityl)lumazine => 4-(1-D-Ribitylamino)-5-aminouracil + Riboflavin C17H20N4O6  (cytosol)
   Genes: MPDKNC_02563 or (MPDKNC_02563 and MPDKNC_02565)

39. Riboflavin kinase, EC 2.7.1.26
   ATP + Riboflavin C17H20N4O6 => ADP + FMN C17H19N4O9P + H+  (cytosol)
   Genes: MPDKNC_02076

40. FMN adenylyltransferase, EC 2.7.7.2
   ATP + FMN C17H19N4O9P + H+ => FAD + Diphosphate  (cytosol)
   Genes: MPDKNC_02076

41. FMN reductase, EC 1.5.1.-, 1.5.1.36, 1.5.1.39, 1.5.1.41, 1.5.1.42
   FMN C17H19N4O9P + H+ + NADH => Reduced FMN + NAD+  (cytosol)
   Genes: MPDKNC_03834

42. FMN reductase, EC 1.5.1.-, 1.5.1.38, 1.5.1.39
   FMN C17H19N4O9P + H+ + NADPH => Reduced FMN + NADP+  (cytosol)
   Genes: MPDKNC_01578 or MPDKNC_03539

43. Aspartate 1-decarboxylase, EC 4.1.1.11, 4.1.1.15
   L-Aspartate + H+ => Beta-Alanine + CO2  (cytosol)
   Genes: MPDKNC_02685 or MPDKNC_03628

44. Pantothenate synthase, EC 6.3.2.1
   Beta-Alanine + ATP + (R)-Pantoate => AMP + H+ + (R)-Pantothenate + Diphosphate  (cytosol)
   Genes: MPDKNC_02686

45. Pantothenate kinase, EC 2.7.1.33
   ATP + (R)-Pantothenate => D-4'-Phosphopantothenate + ADP + H+  (cytosol)
   Genes: MPDKNC_00091

46. L-aspartate oxidase, EC 1.4.3.16
   L-Aspartate + O2 => Hydrogen peroxide + H+ + Iminoaspartate  (cytosol)
   Genes: MPDKNC_03091

47. Quinolinate synthase, EC 2.5.1.72
   Dihydroxyacetone phosphate + Iminoaspartate => 2 H2O + Phosphate + Quinolinate  (cytosol)
   Genes: MPDKNC_03089

48. Nicotinate-nucleotide diphosphorylase (carboxylating), EC 2.4.2.19
   2 H+ + 5-Phospho-alpha-D-ribose 1-diphosphate + Quinolinate => CO2 + Nicotinate D-ribonucleotide + Diphosphate  (cytosol)
   Genes: MPDKNC_03090

49. Biotin synthase, EC 2.8.1.6
   Dethiobiotin + 2 Sulfur <=> Biotin + Hydrogen sulfide  (cytosol)
   Genes: MPDKNC_02988

50. 3,4-Dihydroxy-2-butanone-4-phosphate synthase, EC 4.1.99.12
   D-Ribulose 5-phosphate => 3,4-dihydroxy-2-butanone 4-phosphate + Formate  (cytosol)
   Genes: MPDKNC_02564

51. Erythrose 4-phosphate dehydrogenase, EC 1.2.1.72
   D-Erythrose 4-phosphate + H2O + NAD+ <=> 4-Phospho-D-erythronate + 2 H+ + NADH  (cytosol)

52. Erythronate 4-phosphate (4per) dehydrogenase, EC 1.1.1.290
   4-Phospho-D-erythronate + NAD+ <=> H+ + NADH + 2-Oxo-3-hydroxy-4-phosphobutanoate  (cytosol)

53. Glutathione oxidoreductase, EC 1.8.1.7
   Oxidized glutathione + H+ + NADPH <=> 2 Reduced glutathione + NADP+  (cytosol)
   Genes: MPDKNC_00322 or MPDKNC_03305

54. Glutathione hydralase (periplasmic), EC 3.4.19.13
   Reduced glutathione + H2O => Cys Gly + L-Glutamate  (periplasm)

55. GTP cyclohydrolase I, EC 3.5.4.16
   GTP + H2O => 2-Amino-4-hydroxy-6-(erythro-1,2,3-trihydroxypropyl)dihydropteridine triphosphate + Formate + H+  (cytosol)
   Genes: MPDKNC_02718

56. Dihydroneopterin triphosphate pyrophosphatase, EC 3.6.1.67
   2-Amino-4-hydroxy-6-(erythro-1,2,3-trihydroxypropyl)dihydropteridine triphosphate + H2O => Dihydroneopterin monophosphate + H+ + Diphosphate  (cytosol)
   Genes: MPDKNC_01144 or MPDKNC_01261 or MPDKNC_02627 or MPDKNC_02752 or MPDKNC_03578

57. Dihydroneopterin monophosphate dephosphorylase, EC 3.6.1.-
   Dihydroneopterin monophosphate + H2O => Dihydroneopterin + Phosphate  (cytosol)
   Genes: MPDKNC_01261 or MPDKNC_02752

58. GTP diphosphokinase, EC 2.7.6.5
   ATP + GTP => AMP + Guanosine 3'-diphosphate 5'-triphosphate + H+  (cytosol)
   Genes: MPDKNC_03069

59. Guanosine 3'-diphosphate 5'-triphosphate 3'-diphosphatase, EC 3.1.7.2
   Guanosine 3'-diphosphate 5'-triphosphate + H2O => GTP + Diphosphate  (cytosol)

60. Hydroxyethylthiazole kinase, EC 2.7.1.50
   4-Methyl-5-(2-hydroxyethyl)-thiazole + ATP => 4-Methyl-5-(2-phosphoethyl)-thiazole + ADP + H+  (cytosol)
   Genes: MPDKNC_01317

61. Hydroxymethylpyrimidine kinase (ATP), EC 2.7.1.49
   4-Amino-5-hydroxymethyl-2-methylpyrimidine + ATP => 4-Amino-2-methyl-5-phosphomethylpyrimidine + ADP + H+  (cytosol)
   Genes: MPDKNC_02425 or MPDKNC_04220

62. Phosphomethylpyrimidine kinase, EC 2.7.4.7
   4-Amino-2-methyl-5-phosphomethylpyrimidine + ATP => 2-Methyl-4-amino-5-hydroxymethylpyrimidine diphosphate + ADP  (cytosol)
   Genes: MPDKNC_02425 or MPDKNC_04220

63. 2-Methyl-4-amino-5-hydroxymethylpyrimidine diphosphatase
   2-Methyl-4-amino-5-hydroxymethylpyrimidine diphosphate + H2O => 4-Amino-2-methyl-5-phosphomethylpyrimidine + H+ + Phosphate  (cytosol)
   Genes: MPDKNC_01144

64. Isochorismate synthase, EC 5.4.4.2
   Chorismate <=> Isochorismate  (cytosol)
   Genes: MPDKNC_03360

65. Isochorismatase, EC 3.3.2.1
   H2O + Isochorismate => 2,3-Dihydro-2,3-dihydroxybenzoate + Pyruvate  (cytosol)
   Genes: MPDKNC_00029 or MPDKNC_00738

66. 2,3-dihydro-2,3-dihydroxybenzoate dehydrogenase, EC 1.3.1.28
   2,3-Dihydro-2,3-dihydroxybenzoate + NAD+ <=> 2,3-Dihydroxybenzoate + H+ + NADH  (cytosol)
   Genes: MPDKNC_02422 or MPDKNC_04401

67. Lipoyl-adenylate protein ligase
   Lipoyl-AMP => AMP + Lipoate (protein bound)  (cytosol)
   Genes: MPDKNC_01655

68. L threonine kinase, EC 2.7.1.177
   ATP + L-Threonine => ADP + H+ + L-Threonine O-3-phosphate  (cytosol)
   Genes: MPDKNC_00087 or MPDKNC_01012 or MPDKNC_01985

69. 3-methyl-2-oxobutanoate hydroxymethyltransferase, EC 2.1.2.11
   3-Methyl-2-oxobutanoate + H2O + 5,10-Methylenetetrahydrofolate => 2-Dehydropantoate + 5,6,7,8-Tetrahydrofolate  (cytosol)
   Genes: MPDKNC_02687

70. 2-dehydropantoate 2-reductase, EC 1.1.1.169
   2-Dehydropantoate + H+ + NADPH => NADP+ + (R)-Pantoate  (cytosol)
   Genes: MPDKNC_01930 or MPDKNC_02870

71. NAD diphosphatase, EC 3.6.1.22, 3.6.1.9
   H2O + NAD+ => AMP + 2 H+ + NMN  (cytosol)
   Genes: MPDKNC_00809 or MPDKNC_01455 or MPDKNC_02274 or MPDKNC_02956

72. Nicotinamide-nucleotide adenylyltransferase, EC 2.7.7.1, 2.7.7.18
   ATP + H+ + NMN => NAD+ + Diphosphate  (cytosol)
   Genes: MPDKNC_03010 or MPDKNC_03993

73. Nicotinamide-nucleotide amidase, EC 3.5.1.42
   H2O + NMN => Ammonium + Nicotinate D-ribonucleotide  (cytosol)
   Genes: MPDKNC_02103

74. NMN nucleosidase, EC 3.2.2.14
   H2O + NMN => H+ + Nicotinamide + Alpha-D-Ribose 5-phosphate  (cytosol)
   Genes: MPDKNC_01773

75. Nicotinamidase, EC 3.5.1.19
   H2O + Nicotinamide => Nicotinate + Ammonium  (cytosol)
   Genes: MPDKNC_02453 or MPDKNC_03183 or MPDKNC_03995

76. NAD kinase, EC 2.7.1.23
   ATP + NAD+ => ADP + H+ + NADP+  (cytosol)
   Genes: MPDKNC_01743 or MPDKNC_03243

77. NAD nucleosidase, EC 3.2.2.5, 3.2.2.6, 3.5.1.-
   H2O + NAD+ => ADPribose + H+ + Nicotinamide  (cytosol)

78. NAD synthase (nh3), EC 6.3.1.5, 6.3.5.1
   ATP + Deamino-NAD+ + Ammonium => AMP + H+ + NAD+ + Diphosphate  (cytosol)
   Genes: MPDKNC_00406 or MPDKNC_03048

79. Phosphopantothenoylcysteine decarboxylase, EC 4.1.1.36
   N-((R)-4-Phosphopantothenoyl)-L-cysteine + H+ => CO2 + Pantetheine 4'-phosphate  (cytosol)
   Genes: MPDKNC_01979

80. Pantetheine-phosphate adenylyltransferase, EC 2.7.7.3
   ATP + H+ + Pantetheine 4'-phosphate => Dephospho-CoA + Diphosphate  (cytosol)
   Genes: MPDKNC_01917

81. Dephospho-CoA kinase, EC 2.7.1.24
   ATP + Dephospho-CoA => ADP + CoA + H+  (cytosol)
   Genes: MPDKNC_03200

82. Pyridoxal 5-phosphate phosphatase, EC 3.1.3.74
   H2O + Pyridoxal 5'-phosphate => Phosphate + Pyridoxal  (cytosol)
   Genes: MPDKNC_01472 or MPDKNC_01706 or MPDKNC_03847

83. Ribosylnicotinamide kinase, EC 2.7.1.22
   ATP + N Ribosylnicotinamide => ADP + H+ + NMN  (cytosol)
   Genes: MPDKNC_03993

84. O-succinylbenzoate-CoA synthase, EC 4.2.1.113
   2-Succinyl-6-hydroxy-2,4-cyclohexadiene-1-carboxylate => H2O + O-Succinylbenzoate  (cytosol)
   Genes: MPDKNC_03355

85. O-succinylbenzoate-CoA ligase, EC 6.2.1.26
   ATP + CoA + O-Succinylbenzoate => AMP + Diphosphate + O-Succinylbenzoyl-CoA  (cytosol)
   Genes: MPDKNC_03356

86. 1,4-dihydroxy-2-napthoyl-CoA synthase
   H+ + O-Succinylbenzoyl-CoA => 1,4-dihydroxy-2-napthoyl-CoA + H2O  (cytosol)
   Genes: MPDKNC_03357

87. 1,4-dihydroxy-2-napthoyl-CoA thioesterase
   1,4-dihydroxy-2-napthoyl-CoA + H2O => CoA + 1,4-Dihydroxy-2-naphthoate + H+  (cytosol)
   Genes: MPDKNC_02349 or MPDKNC_03459

88. Naphthoate synthase, EC 4.1.3.36
   O-Succinylbenzoyl-CoA => CoA + 1,4-Dihydroxy-2-naphthoate  (cytosol)
   Genes: MPDKNC_03357

89. Thiamin pyrophosphatase, EC 3.6.1.-, 3.6.1.15
   H2O + Thiamine diphosphate => H+ + Phosphate + Thiamin monophosphate  (cytosol)
   Genes: MPDKNC_01144

Genes: MPDKNC_01144, MPDKNC_00334, MPDKNC_00104, MPDKNC_03038, MPDKNC_00102, MPDKNC_00103, MPDKNC_02552, MPDKNC_01010, MPDKNC_01241, MPDKNC_03681, MPDKNC_01100, MPDKNC_02566, MPDKNC_02685, MPDKNC_03628, MPDKNC_03091, MPDKNC_02988, MPDKNC_00065, MPDKNC_01621, MPDKNC_02995, MPDKNC_03316, MPDKNC_02564, MPDKNC_02422, MPDKNC_04401, MPDKNC_02098, MPDKNC_02625, MPDKNC_03124, MPDKNC_03357, MPDKNC_02349, MPDKNC_03459, MPDKNC_02847, MPDKNC_02730, MPDKNC_02955, MPDKNC_01261, MPDKNC_02752, MPDKNC_02627, MPDKNC_03578, MPDKNC_03200, MPDKNC_01930, MPDKNC_02870, MPDKNC_02064, MPDKNC_02846, MPDKNC_02076, MPDKNC_03834, MPDKNC_01578, MPDKNC_03539, MPDKNC_01496, MPDKNC_03131, MPDKNC_03136, MPDKNC_00135, MPDKNC_00322, MPDKNC_03305, MPDKNC_02718, MPDKNC_03069, MPDKNC_01317, MPDKNC_03134, MPDKNC_02425, MPDKNC_04220, MPDKNC_03360, MPDKNC_00029, MPDKNC_00738, MPDKNC_02729, MPDKNC_01655, MPDKNC_00087, MPDKNC_01012, MPDKNC_01985, MPDKNC_02943, MPDKNC_00134, MPDKNC_00133, MPDKNC_02687, MPDKNC_00809, MPDKNC_01455, MPDKNC_02274, MPDKNC_02956, MPDKNC_01743, MPDKNC_03243, MPDKNC_00406, MPDKNC_03048, MPDKNC_03010, MPDKNC_03993, MPDKNC_02103, MPDKNC_01773, MPDKNC_02453, MPDKNC_03183, MPDKNC_03995, MPDKNC_03090, MPDKNC_03753, MPDKNC_02686, MPDKNC_02563, MPDKNC_00091, MPDKNC_03132, MPDKNC_01979, MPDKNC_01650, MPDKNC_04168, MPDKNC_01917, MPDKNC_01472, MPDKNC_01706, MPDKNC_03847, MPDKNC_03089, MPDKNC_02565, MPDKNC_03356, MPDKNC_03355, MPDKNC_02427, MPDKNC_02428, MPDKNC_03060, MPDKNC_03092, MPDKNC_01318, MPDKNC_03133, MPDKNC_01648

Subsystem: Cofactor and Prosthetic Group Biosynthesis